Methionine and cysteine metabolism in Salmonella enterica subsp enterica serovar Agona str 29 O 08
Subsystem of AGORA2 Salmonella enterica subsp enterica serovar Agona str 29 O 08, a genome-scale metabolic model of Salmonella enterica subsp enterica serovar Agona str 29 O 08, version 2.01. It holds 29 reactions and 37 genes.

1. Methyltransferase, EC 2.1.1.-
   5 Methyltetrahydropteroyltri L glutamate + S-Adenosyl-L-homocysteine + proton ⇌ S-Adenosyl-L-methionine + Tetrahydropteroyltri L glutamate  (cytosol)
   Genes: SA29_RS25510 or WP_000154181.1
   MetaNetX MNXR29256

2. S-adenosyl-L-methionine:S-adenosyl-L-methionine 3-amino-3-carboxypropyltransferase
   3 S-Adenosyl-L-methionine ⇌ 3 5-Methylthioadenosine + 4 proton + Nicotianamine  (cytosol)
   Genes: WP_001537831.1 or SA29_RS24550

3. Adenosylhomocysteinase, EC 3.3.1.1
   S-Adenosyl-L-homocysteine + Water ⇌ Adenosine + L-homocysteine  (cytosol)
   Genes: WP_001007164.1
   MetaNetX MNXR578

4. Cystathionine Beta-Synthase, EC 4.2.1.22
   L-homocysteine + L-serine → L-cystathionine + Water  (cytosol)
   Genes: 1265640.3.3882_5.peg
   Rhea 10115; KEGG R01290; MetaNetX MNXR97019

5. cystathionine b-lyase, EC 4.4.1.8
   L-cystathionine + Water → L-homocysteine + Ammonium + Pyruvate  (cytosol)
   Genes: SA29_RS27110 or WP_000130270.1
   MetaNetX MNXR93712

6. Methionine Synthase, EC 2.1.1.13
   5-Methyltetrahydrofolate + L-homocysteine → proton + L-methionine + 5,6,7,8-Tetrahydrofolate  (cytosol)
   Genes: 1265640.3.3336.peg
   Rhea 11175; KEGG R00946; MetaNetX MNXR101481

7. Methionine Adenosyltransferase, EC 2.5.1.6
   ATP + Water + L-methionine → S-Adenosyl-L-methionine + hydrogenphosphate + Diphosphate  (cytosol)
   Genes: SA29_RS07510
   Rhea 21083; KEGG R00177; MetaNetX MNXR101407

8. methionine g lyase, EC 4.4.1.11
   Water + L-methionine → 2-Oxobutanoate + Methanethiol + Ammonium  (cytosol)
   Genes: SA29_RS14090
   MetaNetX MNXR83302

9. O-succinylhomoserine lyase (elimination), reversible, EC 4.2.99.9
   Water + O-Succinyl-L-homoserine ⇌ 2-Oxobutanoate + proton + Ammonium + Succinate  (cytosol)
   Genes: WP_000197213.1 or SA29_RS17425
   MetaNetX MNXR84197

10. O-succinylhomoserine lyase reversible, EC 4.2.99.9
   L-cysteine + O-Succinyl-L-homoserine ⇌ L-cystathionine + proton + Succinate  (cytosol)
   Genes: WP_000197213.1 or SA29_RS17425
   MetaNetX MNXR15065

11. L-methionine methanethiol-lyase
   L-methionine ⇌ 2-Aminobut-2-enoate + Methanethiol  (cytosol)
   Genes: SA29_RS14090

12. L-methionine-S-oxide reductase, reversible, EC 1.8.4.13, 1.8.4.14
   L-Methionine Sulfoxide + Reduced thioredoxin ⇌ Water + L-methionine + Oxidized thioredoxin  (cytosol)
   Genes: SA29_RS10275
   MetaNetX MNXR83306

13. cysteine synthase (Thiosulfate), EC 2.5.1.47
   O-Acetyl-L-serine + Reduced thioredoxin + thiosulfate(2-) ⇌ Acetate + L-cysteine + proton + Sulfite + Oxidized thioredoxin  (cytosol)
   Genes: WP_001537831.1 or SA29_RS24550
   MetaNetX MNXR82091

14. Cysteine Desulfhydrase, EC 4.4.1.1
   L-cysteine + Water → Hydrogen sulfide + Ammonium + Pyruvate  (cytosol)
   Genes: WP_000130270.1 or SA29_RS27110
   MetaNetX MNXR82085

15. cysteine synthase, EC 2.5.1.47
   O-Acetyl-L-serine + Hydrogen sulfide → Acetate + L-cysteine + proton  (cytosol)
   Genes: 1265640.3.3882_5.peg
   MetaNetX MNXR30965

16. Cysteine Transaminase, EC 2.6.1.1, 2.6.1.3
   2-Oxoglutarate + L-cysteine ⇌ L-glutamate + 3-mercaptopyruvate  (cytosol)
   Genes: WP_000612080.1
   KEGG R00896; MetaNetX MNXR96990

17. 2-keto-4-methylthiobutyrate transamination, EC 2.6.1.5, 2.6.1.57
   2-keto-4-methylthiobutyrate + L-glutamate → 2-Oxoglutarate + L-methionine  (cytosol)
   Genes: SA29_RS28015
   KEGG R07396; MetaNetX MNXR95923

18. 3-Mercaptopyruvate:Cyanide Sulfurtransferase, EC 2.8.1.2
   3-mercaptopyruvate + Sulfite → Pyruvate + thiosulfate(2-)  (cytosol)
   Genes: SA29_RS12425 or WP_000090724.1
   Rhea 21743; KEGG R03105

19. 3-sulfolactate bisulfite-lyase
   3-Sulfolactate ⇌ proton + Pyruvate + Sulfite  (cytosol)
   Genes: WP_001237787.1 or SA29_RS09705

20. 3-Mercaptolactate:NAD+ Oxidoreductase, EC 1.1.1.27
   3-Mercaptolactate + Nicotinamide adenine dinucleotide ⇌ proton + 3-mercaptopyruvate + Nicotinamide adenine dinucleotide - reduced  (cytosol)
   Genes: SA29_RS26710
   MetaNetX MNXR69411

21. 3-Mercaptopyruvate Sulfurtransferase, EC 2.8.1.2
   hydrogen cyanide + 3-mercaptopyruvate → proton + Pyruvate + thiocyanate  (cytosol)
   Genes: WP_000090724.1 or SA29_RS12425
   KEGG R03106; MetaNetX MNXR101422

22. O-Acetyl-L-homoserine succinate-lyase (adding cysteine), EC 2.5.1.48
   O-Acetyl-L-homoserine + L-cysteine → Acetate + L-cystathionine + proton  (cytosol)
   Genes: 1265640.3.2303.peg
   MetaNetX MNXR79604

23. 5 methyltetrahydropteroyltriglutamate homocysteine S methyltransferase, EC 2.1.1.14
   5 Methyltetrahydropteroyltri L glutamate + L-homocysteine → L-methionine + Tetrahydropteroyltri L glutamate  (cytosol)
   Genes: 1265640.3.4096_18.peg
   MetaNetX MNXR7613

24. S-adenosylhomocysteine nucleosidase reversible, EC 3.2.2.9
   S-Adenosyl-L-homocysteine + Water ⇌ Adenine + S-Ribosyl-L-homocysteine  (cytosol)
   Genes: SA29_RS26045 and SA29_RS26045
   MetaNetX MNXR579

25. S-ribosylhomocysteine cleavage enzyme, EC 4.4.1.21
   S-Ribosyl-L-homocysteine → 4,5-dihydroxy-2,3-pentanedione + L-homocysteine  (cytosol)
   Genes: SA29_RS19910 or WP_001130195.1
   MetaNetX MNXR4623

26. homoserine O-succinyltransferase, EC 2.3.1.46
   L-homoserine + Succinyl-CoA → Coenzyme A + O-Succinyl-L-homoserine  (cytosol)
   Genes: 1265640.3.3343.peg
   MetaNetX MNXR3051

27. RE3009C
   Phosphoadenosine phosphosulfate + Reduced thioredoxin → 2 proton + adenosine 3,5-bismonophosphate(4-) + Sulfite + Oxidized thioredoxin  (cytosol)
   Genes: (SA29_RS20510 and unknown gene) or (WP_031602644.1 or WP_024139570.1)
   MetaNetX MNXR83571

28. Serine acetyltransferase (EC 2.3.1.30)
   Acetyl-CoA + L-serine → O-Acetyl-L-serine + Coenzyme A  (cytosol)
   Genes: 1265640.3.3323_1.peg or 1265640.3.4362_1.peg
   MetaNetX MNXR4808

29. L-Serine Ammonia-Lyase Ec:4.3.1.17
   L-serine → Ammonium + Pyruvate  (cytosol)
   Genes: WP_000622082.1 or ((SA29_RS20670 or SA29_RS23305 or SA29_RS14645 or SA29_RS24925) and (SA29_RS20670 or SA29_RS14645 or SA29_RS23305 or SA29_RS24925))
   MetaNetX MNXR84190

Genes: SA29_RS25510, WP_000154181.1, WP_001007164.1, SA29_RS26045, WP_001537831.1, SA29_RS24550, WP_000130270.1, SA29_RS27110, 1265640.3.3882_5.peg, WP_000612080.1, SA29_RS12425, WP_000090724.1, 1265640.3.3343.peg, SA29_RS26710, SA29_RS07510, 1265640.3.2303.peg, SA29_RS14090, 1265640.3.3336.peg, SA29_RS10275, 1265640.3.4096_18.peg, SA29_RS20510, WP_031602644.1, WP_024139570.1, SA29_RS19910, WP_001130195.1, 1265640.3.3323_1.peg, 1265640.3.4362_1.peg, WP_000197213.1, SA29_RS17425, WP_001237787.1, SA29_RS09705, SA29_RS28015, WP_000622082.1, SA29_RS20670, SA29_RS23305, SA29_RS14645, SA29_RS24925